Dioxin degradation in Clostridium clariflavum (strain DSM 19732 / NBRC 101661 / EBR45)
Subsystem of Path2Models BMID000000141020, a genome-scale metabolic model of Clostridium clariflavum (strain DSM 19732 / NBRC 101661 / EBR45). It holds 3 reactions and 4 genes.
The model assigns no subsystems; reactions are grouped by the KEGG pathway of their KEGG reaction, so a group may be only a fragment of its pathway. Arrows are two-way because the pipeline did not curate directions.

1. acetaldehyde:NAD+ oxidoreductase (CoA-acetylating) (MNXR353_i), EC 1.2.1.10
   H(+) + NADH(2-) + acetyl-CoA(4-) ⇌ CoA + acetaldehyde + NAD(+)  (intracellular)
   Genes: Clocl_0117 or MetaCyc_GI2T_117_MONOMER
   KEGG R00228

2. 4-hydroxy-2-oxopentanoate pyruvate-lyase (acetaldehyde-forming) (MNXR2997_i), EC 4.1.3.39
   pyruvate + acetaldehyde ⇌ 4-hydroxy-2-oxopentanoate  (intracellular)
   Genes: Clocl_3102
   KEGG R00750

3. R03966 (MNXR59574_i), EC 5.3.2.-, 5.3.2.6
   (3E)-2-oxohex-3-enedioate ⇌ (3E)-2-oxohex-3-enedioate  (intracellular)
   Genes: Clocl_0827
   KEGG R03966